Path2Models BMID000000141607: Nitrogen metabolism
Organism: Helicobacter pylori (strain Shi470)
10 reactions and 12 genes.
The model assigns no subsystems; reactions are grouped by the KEGG pathway of their KEGG reaction, so a group may be only a fragment of its pathway. Arrows are two-way because the pipeline did not curate directions.

reaction | equation | compartment | EC | gene rule | PMID
MNXR32767_i: L-Glutamate:ammonia ligase (ADP-forming) | H(+) + L-glutamine zwitterion + ADP + phosphate ⇌ NH4(+) + ATP + L-glutamate | intracellular | 6.3.1.2 | HPSH_04365 or MetaCyc_GHHZ_868_MONOMER | -
MNXR33333_i: L-Glutamate:NADP+ oxidoreductase (deaminating) | H2O + NADP(+) + L-glutamate ⇌ H(+) + NH4(+) + 2-oxoglutarate + NADPH | intracellular | 1.4.1.13, 1.4.1.2, 1.4.1.3, 1.4.1.4 | HPSH_05515 or HPSH_03500 or MetaCyc_GHHZ_1095_MONOMER | -
MNXR32818_i: L-glutamate:NAD+ oxidoreductase (deaminating) | H2O + NAD(+) + L-glutamate ⇌ H(+) + NADH(2-) + NH4(+) + 2-oxoglutarate | intracellular | 1.4.1.2, 1.4.1.3, 1.4.1.4 | HPSH_05515 or HPSH_03500 | -
MNXR31608_i: L-glutamate:NAD+ oxidoreductase (transaminating) | H(+) + NADH(2-) + 2-oxoglutarate + L-glutamine zwitterion ⇌ NAD(+) + 2 L-glutamate | intracellular | 1.4.1.14 | HPSH_03500 or HPSH_05515 | -
MNXR31609_i: L-Glutamate:NADP+ oxidoreductase (transaminating) | H(+) + 2-oxoglutarate + L-glutamine zwitterion + NADPH ⇌ NADP(+) + 2 L-glutamate | intracellular | 1.4.1.13 | HPSH_03500 or HPSH_05515 | -
MNXR2273_i: Formamide amidohydrolase | formamide + H2O ⇌ NH4(+) + formate | intracellular | 3.5.1.49 | HPSH_06405 or MetaCyc_GHHZ_1280_MONOMER | -
MNXR59798_i: Reduced flavodoxin:dinitrogen oxidoreductase (ATP-hydrolysing) | H2O + ATP + 6 a reduced flavodoxin + dinitrogen ⇌ 2 NH4(+) + 6 an oxidized flavodoxin + ADP + phosphate | intracellular | 1.19.6.1 | HPSH_05990 | -
MNXR56267_i: reduced ferredoxin:dinitrogen oxidoreductase (ATP-hydrolysing) | 8 H(+) + 8 reduced ferredoxin + 16 H2O + 16 ATP + dinitrogen ⇌ 2 NH4(+) + 8 oxidized ferredoxin + 16 ADP + 16 phosphate + H2 | intracellular | 1.18.6.1 | HPSH_05990 | -
MNXR59104_i: ethylnitronate:oxygen 2-oxidoreductase (nitrite-forming) | H(+) + nitrite + H2O + flavin mononucleotide + acetaldehyde ⇌ FMNH2 + nitroethane + dioxygen | intracellular | 1.13.12.16 | HPSH_02945 | -
MNXR2856_i: carbonate hydro-lyase (carbon-dioxide-forming) | H(+) + bicarbonate ⇌ CO(2) + H2O | intracellular | 1.6.5.4, 4.2.1.1 | HPSH_00020 or HPSH_06145 or MetaCyc_GHHZ_1221_MONOMER | -

Genes: HPSH_05515, HPSH_03500, MetaCyc_GHHZ_1095_MONOMER, HPSH_04365, MetaCyc_GHHZ_868_MONOMER, HPSH_06405, MetaCyc_GHHZ_1280_MONOMER, HPSH_02945, HPSH_00020, HPSH_06145, MetaCyc_GHHZ_1221_MONOMER, HPSH_05990